EMBL GEMs Pediococcus acidilactici ZPA017: Pentose phosphate pathway
Organism: Pediococcus acidilactici ZPA017
10 reactions and 11 genes.
The model file names no subsystems; reactions are grouped by the subsystem or pathway that their identifiers have in BiGG, VMH, KEGG or MetaCyc, so a group may be only a fragment of its pathway.

1. 2-dehydro-3-deoxy-phosphogluconate aldolase (EDA), EC 4.1.2.55
   2-Dehydro-3-deoxy-D-gluconate 6-phosphate -> Glyceraldehyde 3-phosphate + Pyruvate  (cytosol)
   Genes: WP_070366010.1

2. Transaldolase (TALA), EC 2.2.1.2
   Glyceraldehyde 3-phosphate + Sedoheptulose 7-phosphate <-> D-Erythrose 4-phosphate + D-Fructose 6-phosphate  (cytosol)
   Genes: WP_070366643.1

3. Transketolase (TKT2), EC 2.2.1.1
   D-Erythrose 4-phosphate + D-Xylulose 5-phosphate <-> D-Fructose 6-phosphate + Glyceraldehyde 3-phosphate  (cytosol)
   Genes: WP_070366641.1 and WP_070366642.1

4. Transketolase (TKT1), EC 2.2.1.1
   Alpha-D-Ribose 5-phosphate + D-Xylulose 5-phosphate <-> Glyceraldehyde 3-phosphate + Sedoheptulose 7-phosphate  (cytosol)
   Genes: WP_070366641.1 and WP_070366642.1

5. Glucose 6-phosphate dehydrogenase (G6PDH2r), EC 1.1.1.49
   D-Glucose 6-phosphate + NADP+ <-> 6-phospho-D-glucono-1,5-lactone + H+ + NADPH  (cytosol)
   Genes: zwf [WP_008841156_1]

6. 6-phosphogluconolactonase (PGL), EC 3.1.1.31
   6-phospho-D-glucono-1,5-lactone + H2O -> 6-Phospho-D-gluconate + H+  (cytosol)
   Genes: I6H64_RS02365 [WP_008841367_1]

7. Phosphogluconate dehydrogenase (GND), EC 1.1.1.44
   6-Phospho-D-gluconate + NADP+ -> CO2 + NADPH + D-Ribulose 5-phosphate  (cytosol)
   Genes: WP_005916528.1 or WP_070366259.1

8. Ribulose 5-phosphate 3-epimerase (RPE), EC 5.1.3.1
   D-Ribulose 5-phosphate <-> D-Xylulose 5-phosphate  (cytosol)
   Genes: rpe [WP_002831483_1]

9. Ribose-5-phosphate isomerase (RPI), EC 5.3.1.6
   Alpha-D-Ribose 5-phosphate <-> D-Ribulose 5-phosphate  (cytosol)
   Genes: WP_002832365.1

10. Glucose 6 phosphate isomerase (G6PI), EC 5.3.1.9
   D-Glucose 6-phosphate <-> Beta D glucose 6 phosphate  (cytosol)
   Genes: I6H64_RS01615 [WP_002832169_1]